reduced_model_S36 (LewisLabUCSD/iCHO3K): COA METABOLISM
Organism: an organism or community that the file does not name
19 reactions and 13 genes.

1. N-((R)-Pantothenoyl)-L-cysteine carboxy-lyase Pantothenate and CoA biosynthesis EC:4.1.1.30
   proton + n-[(r)-pantothenoyl]-l-cysteinate <-> co2 + pantetheine  (cytosol)

2. ATP:pantetheine 4'-phosphotransferase
   atp c10h12n5o13p3 + pantetheine -> proton + adp c10h12n5o10p2 + pantetheine 4'-phosphate  (cytosol)
   Genes: Pank3 or Pank2 or Pank1 or Pank4

3. phosphatase (pan4p), EC 3.1.3.-
   h2o + pantetheine 4'-phosphate -> phosphate + pantetheine  (cytosol)

4. Hydrolase Class ( RXN R02973), EC 3.5.1.92
   h2o + pantetheine -> (r)-pantothenate + cysteamine  (cytosol)
   Genes: Vnn1

5. pantothenate kinase, EC 2.7.1.33
   atp c10h12n5o13p3 + (r)-pantothenate -> proton + adp c10h12n5o10p2 + d-4'-phosphopantothenate  (cytosol)
   Genes: Pank3 or Pank2 or Pank1 or Pank4

6. (R)-4-Phosphopantothenate:L-cysteine ligase EC:6.3.2.5
   l-cysteine + ctp c9h12n3o14p3 + d-4'-phosphopantothenate -> proton + diphosphate + cmp c9h12n3o8p + n-((r)-4-phosphopantothenoyl)-l-cysteine  (cytosol)
   Genes: Ppcs

7. phosphopantothenoylcysteine decarboxylase, EC 4.1.1.36
   proton + n-((r)-4-phosphopantothenoyl)-l-cysteine -> co2 + pantetheine 4'-phosphate  (cytosol)
   Genes: Ppcdc

8. Phosphopantetheine adenylyltransferase (EC 2.7.7.3)
   atp c10h12n5o13p3 + proton + pantetheine 4'-phosphate -> diphosphate + dephospho-coa  (cytosol)
   Genes: Coasy

9. dephospho-CoA kinase, EC 2.7.1.24
   atp c10h12n5o13p3 + dephospho-coa -> proton + coenzyme a + adp c10h12n5o10p2  (cytosol)
   Genes: Coasy

10. phosphopantothenate-cysteine ligase, EC 6.3.2, 6.3.2.5
   atp c10h12n5o13p3 + l-cysteine + d-4'-phosphopantothenate -> amp c10h12n5o7p + proton + diphosphate + n-((r)-4-phosphopantothenoyl)-l-cysteine  (cytosol)
   Genes: Ppcs

11. ATP:pantothenate 4-phosphotransferase, EC 2.7.1.33
   atp c10h12n5o13p3 + n-[(r)-pantothenoyl]-l-cysteinate -> proton + adp c10h12n5o10p2 + n-((r)-4-phosphopantothenoyl)-l-cysteine  (cytosol)
   Genes: Pank3 or Pank2 or Pank1 or Pank4

12. ATP:pantothenate 4-phosphotransferase, EC 2.7.1.33
   atp c10h12n5o13p3 + n-[(r)-pantothenoyl]-l-cysteinate -> proton + adp c10h12n5o10p2 + n-((r)-4-phosphopantothenoyl)-l-cysteine  (mitochondrion)
   Genes: Pank3 or Pank2 or Pank1 or Pank4

13. N-[(R)-4-Phosphopantothenoyl]-L-cysteine carboxy-lyase Pantothenate and CoA biosynthesis EC:4.1.1.36
   proton + n-((r)-4-phosphopantothenoyl)-l-cysteine <-> co2 + pantetheine 4'-phosphate  (mitochondrion)
   Genes: Ppcdc

14. ATP:pantetheine-4-phosphate adenylyltransferase Pantothenate and CoA biosynthesis EC:2.7.7.3
   proton + atp c10h12n5o13p3 + pantetheine 4'-phosphate -> diphosphate + dephospho-coa  (mitochondrion)
   Genes: Coasy

15. ATP:dephospho-CoA 3-phosphotransferase Pantothenate and CoA biosynthesis EC:2.7.1.24
   atp c10h12n5o13p3 + dephospho-coa -> coenzyme a + proton + adp c10h12n5o10p2  (mitochondrion)
   Genes: Coasy

16. Lysosomal Acid Phosphorylase (CoA)
   h2o + coenzyme a -> phosphate + dephospho coenzyme a  (lysosome)
   Genes: Acp2 or Acp3 or Acp6 or Acp5

17. ATP:pantothenate 4-phosphotransferase Pantothenate and CoA biosynthesis EC:2.7.1.33, EC 2.7.1.34
   atp c10h12n5o13p3 + pantetheine -> proton + adp c10h12n5o10p2 + pantetheine 4'-phosphate  (mitochondrion)
   Genes: Pank3 or Pank2 or Pank1 or Pank4

18. phosphopantetheinyl transferase, EC 2.7.8.7
   coenzyme a + apoprotein -> adenosine 3',5'-bismonophosphate + acyl carrier protein  (cytosol)
   Genes: Aasdhppt

19. [Acyl-carrier-protein] 4-pantetheine-phosphohydrolase Pantothenate and CoA biosynthesis EC:3.1.4.14
   h2o + acyl carrier protein -> apoprotein + pantetheine 4'-phosphate  (cytosol)

Genes: Aasdhppt, Pank3, Pank2, Pank1, Pank4, Coasy, Acp2, Acp3, Acp6, Acp5, Vnn1, Ppcdc, Ppcs